Tricarboxylic acid cycle and glyoxylate/dicarboxylate metabolism in Homo sapiens
Subsystem of blankName (saracardoso/Metabolic_Models), a genome-scale metabolic model of Homo sapiens. It holds 47 reactions and 53 genes.

1. MAR04111, EC 1.1.1.42
   H+ + oxalosuccinate => AKG + CO2  (cytosol)
   Genes: IDH1 or IDH2
   Evidence: PMID 16489927, 9866202 Closed in the default model.

2. MAR04112, EC 1.1.1.42
   H+ + oxalosuccinate => AKG + CO2  (mitochondria)
   Genes: IDH1 or IDH2
   Evidence: PMID 16489927, 9866202 Closed in the default model.

3. MAR04209, EC 1.2.4.2
   AKG + H+ + thiamin-PP => 3-carboxy-1-hydroxypropyl-ThPP + CO2  (mitochondria)
   Genes: OGDH or DHTKD1 or OGDHL
   Evidence: PMID 10676873, 3207422 Closed in the default model.

4. MAR06413, EC 1.2.4.2
   3-carboxy-1-hydroxypropyl-ThPP + lipoamide => S-succinyldihydrolipoamide + thiamin-PP  (mitochondria)
   Genes: OGDH or DHTKD1 or OGDHL
   Evidence: PMID 10676873 Closed in the default model.

5. MAR06414, EC 2.3.1.61
   CoA + S-succinyldihydrolipoamide => dihydrolipoamide + succinyl-CoA  (mitochondria)
   Genes: DLST
   Evidence: PMID 8076640, 9620315 Closed in the default model.

6. MAR03787, EC 2.8.3.5
   acetoacetate + succinyl-CoA => acetoacetyl-CoA + succinate  (mitochondria)
   Genes: OXCT1 or OXCT2
   Evidence: PMID 8751852 Closed in the default model.

7. MAR04147, EC 6.2.1.4
   CoA + GTP + succinate <=> GDP + Pi + succinyl-CoA  (mitochondria)
   Genes: (SUCLG1 and SUCLG2) or (SUCLA2 and SUCLG1)
   Evidence: PMID 2943604, 3422742, 3956747, 9765291

8. MAR04152, EC 6.2.1.5
   ADP + Pi + succinyl-CoA <=> ATP + CoA + succinate  (mitochondria)
   Genes: (SUCLG1 and SUCLG2) or (SUCLA2 and SUCLG1)
   Evidence: PMID 2943604, 3956747, 9765291

9. MAR04652, EC 1.3.5.1
   fumarate + ubiquinol <=> succinate + ubiquinone  (mitochondria)
   Genes: SDHA and SDHB and SDHC and SDHD
   Evidence: PMID 2843227

10. MAR08743, EC 1.3.5.1
   FADH2 + fumarate <=> FAD + succinate  (mitochondria)
   Genes: SDHA and SDHB and SDHC and SDHD

11. MAR05297, EC 1.2.4.2
   AKG + CoA + NAD+ => CO2 + NADH + succinyl-CoA  (mitochondria)
   Genes: DLD and OGDH and DLST
   Evidence: PMID 18004749, 18206986, 3207422 Closed in the default model.

12. MAR06411, EC 1.2.4.2
   AKG + H+ + lipoamide => CO2 + S-succinyldihydrolipoamide  (mitochondria)
   Genes: OGDH or DHTKD1 or OGDHL
   Evidence: PMID 10676873 Closed in the default model.

13. MAR04113, EC 1.1.1.42
   H+ + oxalosuccinate => AKG + CO2  (peroxisome)
   Genes: IDH1 or IDH2
   Evidence: PMID 16489927, 9866202 Closed in the default model.

14. MAR04149, EC 2.3.3.8
   ATP + citrate + CoA => acetyl-CoA + ADP + OAA + Pi  (cytosol)
   Genes: ACLY
   Evidence: PMID 1371749, 7417478

15. MAR04139, EC 1.1.1.37
   H+ + NADH + OAA <=> malate + NAD+  (cytosol)
   Genes: MDH1 or MDH1B
   Evidence: PMID 6625603, 7305925

16. MAR04408, EC 4.2.1.2
   fumarate + H2O <=> malate  (cytosol)
   Genes: FH
   Evidence: PMID 7287666

17. MAR04410, EC 4.2.1.2
   fumarate + H2O <=> malate  (mitochondria)
   Genes: FH
   Evidence: PMID 7287666

18. MAR04141, EC 1.1.1.37
   H+ + NADH + OAA <=> malate + NAD+  (mitochondria)
   Genes: MDH2
   Evidence: PMID 6625603, 7305925

19. MAR04454, EC 4.2.1.3
   citrate <=> isocitrate  (cytosol)
   Genes: ACO1 or IREB2
   Evidence: PMID 15263083, 16511074

20. MAR00710, EC 1.1.1.42
   isocitrate + NADP+ => AKG + CO2 + NADPH  (cytosol)
   Genes: IDH1 or IDH2
   Evidence: PMID 10521434, 15173171 Closed in the default model.

21. MAR04458, EC 4.2.1.3
   cis-aconitate + H2O => citrate  (mitochondria)
   Genes: ACO2 or ACO1
   Evidence: PMID 15263083, 16511074 Closed in the default model.

22. MAR04145, EC 2.3.3.1, 2.3.3.3
   citrate + CoA + H+ <=> acetyl-CoA + H2O + OAA  (mitochondria)
   Genes: CS
   Evidence: PMID 12549038

23. MAR04456, EC 4.2.1.3
   citrate => isocitrate  (mitochondria)
   Genes: ACO2 or ACO1
   Evidence: PMID 15263083, 16511074 Closed in the default model.

24. MAR03957, EC 1.1.1.41
   isocitrate + NAD+ => AKG + CO2 + NADH  (mitochondria)
   Genes: IDH3G or IDH3B or IDH3A

25. MAR03958, EC 1.1.1.42
   isocitrate + NADP+ => AKG + CO2 + NADPH  (mitochondria)
   Genes: IDH1 or IDH2 Closed in the default model.

26. MAR05294, EC 4.1.-.-
   citrate => acetate + OAA  (mitochondria)
   Genes: CLYBL
   Evidence: PMID 11741334 Closed in the default model.

27. MAR04465, EC 1.1.1.79, 1.1.1.81
   H+ + hydroxypyruvate + NADPH => glycerate + NADP+  (cytosol)
   Genes: GRHPR
   Evidence: PMID 2689175, 4835376, 8120891, 9463747

28. MAR08781
   ATP + glycerate => 2-phospho-D-glycerate + ADP + H+  (cytosol) Closed in the default model.

29. MAR04585, EC 1.1.1.42
   H+ + NADPH + oxalosuccinate => isocitrate + NADP+  (cytosol)
   Genes: IDH1 or IDH2
   Evidence: PMID 10521434, 16489927, 9866202 Closed in the default model.

30. MAR04586, EC 1.1.1.42
   H+ + NADPH + oxalosuccinate => isocitrate + NADP+  (mitochondria)
   Genes: IDH1 or IDH2
   Evidence: PMID 10521434, 16489927, 9866202 Closed in the default model.

31. MAR04587, EC 1.1.1.42
   H+ + NADPH + oxalosuccinate => isocitrate + NADP+  (peroxisome)
   Genes: IDH1 or IDH2
   Evidence: PMID 10521434, 16489927, 9866202 Closed in the default model.

32. MAR04588, EC 1.1.1.42
   H+ + NADH + oxalosuccinate => isocitrate + NAD+  (mitochondria)
   Genes: IDH1 or IDH2
   Evidence: PMID 10521434, 16489927, 18484410, 9866202 Closed in the default model.

33. MAR04589, EC 4.2.1.3
   cis-aconitate + H2O => isocitrate  (mitochondria)
   Genes: ACO2 or ACO1
   Evidence: PMID 15263083, 16511074 Closed in the default model.

34. MAR07706, EC 1.1.3.15
   glycolate + O2 => glyoxalate + H2O2  (peroxisome)
   Genes: HAO1 or HAO2 Closed in the default model.

35. MAR07704, EC 1.1.3.15
   glyoxalate + H2O + O2 => H+ + H2O2 + oxalate  (peroxisome)
   Genes: HAO1 or HAO2 Closed in the default model.

36. MAR08772, EC 2.7.1.3
   ATP + D-xylulose => ADP + D-xylulose-1-phosphate + H+  (cytosol)
   Genes: KHK Closed in the default model.

37. MAR08773, EC 4.1.2.13
   D-xylulose-1-phosphate => DHAP + glycolaldehyde  (cytosol)
   Genes: ALDOC or ALDOB or ALDOA or LOC112694756 Closed in the default model.

38. MAR08775, EC 1.2.1.4, 1.2.1.5
   glycolaldehyde + H2O + NAD+ => glycolate + 2 H+ + NADH  (cytosol)
   Genes: ALDH3B1 or ALDH3A2 or ALDH3A1 or ALDH3B2 or ALDH9A1 or ALDH7A1 or ALDH1A3 Closed in the default model.

39. MAR08774
   H+ + hydroxypyruvate => CO2 + glycolaldehyde  (cytosol) Closed in the default model.

40. MAR08777
   H+ + hydroxypyruvate => CO2 + glycolaldehyde  (mitochondria) Closed in the default model.

41. MAR08778, EC 1.2.1.3
   glycolaldehyde + H2O + NAD+ => glycolate + 2 H+ + NADH  (mitochondria)
   Genes: ALDH3A2 or ALDH2 or ALDH1B1 or ALDH9A1 or ALDH7A1 Closed in the default model.

42. MAR08779
   glyoxalate + H+ + NADPH => glycolate + NADP+  (mitochondria)
   Genes: GRHPR

43. MAR08780, EC 1.1.1.27
   glyoxalate + H2O + NAD+ => 2 H+ + NADH + oxalate  (cytosol)
   Genes: LDHB or UEVLD or LDHC or LDHAL6A or LDHD or LDHAL6B

44. MAR08782, EC 1.1.1.79, 1.1.1.81
   H+ + hydroxypyruvate + NADH => glycerate + NAD+  (cytosol)
   Genes: GRHPR

45. Hydroxypyruvate Reductase (NADH) (MAR01453), EC 1.1.1.27
   3 H+ + 2 hydroxypyruvate + NADH => NAD+ + 2 (S)-Glycerate  (cytosol)
   Genes: (LDHB and LDHA) or LDHB or LDHA or LDHC or LDHAL6A or LDHD or LDHAL6B
   Evidence: PMID 14635115, 5635456

46. Malate Dehydrogenase, Peroxisomal (MAR08981)
   NAD+ + malate => H+ + NADH + OAA  (peroxisome)
   Evidence: PMID 17173541 Closed in the default model.

47. Citrate Lyase (MAR11421), EC 4.1.3.6
   citrate => acetate + OAA  (cytosol)
   Genes: CLYBL
   Evidence: PMID 11741334 Closed in the default model.